2016_04_11_model (PriceLab/metnetsViz): Pentose Phosphate Pathway
Organism: an organism or community that the file does not name
6 reactions and 6 genes.

reaction | equation | compartment | EC | gene rule | PMID
Sedoheptulose-7-phosphate:D-glyceraldehyde-3-phosphate | Sedoheptulose7-phosphate + Glyceraldehyde3-phosphate ⇌ D-Xylulose5-phosphate + ribose-5-phosphate | cytosol | 2.2.1.1 | mmp1113 or mmp1115 | -
ATP:D-ribose-5-phosphate pyrophosphotransferase | ATP + ribose-5-phosphate ⇌ AMP + PRPP | cytosol | 2.7.6.1 | mmp0410 | -
D-Ribose-5-phosphate ketol-isomerase | ribose-5-phosphate ⇌ D-Ribulose5-phosphate | cytosol | 5.3.1.6 | mmp1189 | -
D-Ribulose-5-phosphate 3-epimerase | D-Ribulose5-phosphate ⇌ D-Xylulose5-phosphate | cytosol | 5.1.3.1 | mmp1114 | -
D-Fructose 6-phosphate:D-glyceraldehyde-3-phosphate glycolaldehyde | D-fructose-6-phosphate + Glyceraldehyde3-phosphate ⇌ D-Xylulose5-phosphate + D-Erythrose4-phosphate | cytosol | 2.2.1.1 | mmp1113 or mmp1115 | -
Sedoheptulose-7-phosphate:D-glyceraldehyde-3-phosphate | Sedoheptulose7-phosphate + Glyceraldehyde3-phosphate ⇌ D-fructose-6-phosphate + D-Erythrose4-phosphate | cytosol | 2.2.1.2 | mmp1308 | -

Genes: mmp1113, mmp1115, mmp1308, mmp1114, mmp0410, mmp1189